Pathway: O-Antigen nucleotide sugar biosynthesis - Curtobacterium sp. MR_MD2014
KEGG pathway cum00541
Organism: Curtobacterium sp. MR_MD2014 (Prokaryotes > Bacteria > Actinomycetota > Curtobacterium)
The steps and any description are KEGG's general ones. This genome's genes are matched to them by orthology.
Class: Metabolism > Glycan biosynthesis and metabolism

The O-antigen is a repetitive glycan polymer with a repeat unit of two to six sugar residues, and comprises the outermost and immunogenic domain of the lipopolysaccharide (map00540). Most of the sugar residues are derived from nucleotide sugars and the genes for their biosynthesis seem to be well conserved among Gram-negative bacterial species. They include UDP-sugars synthesized from Glc-1P via UDP-Glc or from GlcNAc-1P via UDP-GlcNAc, GDP-sugars synthesized from Fru-6P via GDP-Man, and dTDP-sugars and CDP-sugars synthesized from Glc-1P via dTDP-Glc and CDP-Glc, respectively. CMP-sugars are also synthesized from UDP-GlcNAc. The O-antigen nucleotide sugar biosynthesis genes often form gene clusters with glycosyltransferase genes and other processing genes such as for translocation and polymerization.

## dTDP-L-Rha biosynthesis, Glc-1P => dTDP-L-Rha (module M00793, complete in this genome)
1. D-Glucose 1-phosphate => dTDP-glucose. dTTP + D-Glucose 1-phosphate <=> Diphosphate + dTDP-glucose (R02328, EC 2.7.7.24). Catalysed by glucose-1-phosphate thymidylyltransferase: NI26_10325.
2. dTDP-glucose => dTDP-4-oxo-6-deoxy-D-glucose. dTDP-glucose <=> dTDP-4-oxo-6-deoxy-D-glucose + H2O (R06513, EC 4.2.1.46). Catalysed by dTDP-glucose 4,6-dehydratase: NI26_10345.
3. dTDP-4-oxo-6-deoxy-D-glucose <=> dTDP-4-dehydro-beta-L-rhamnose (R06514, EC 5.1.3.13). Catalysed by dTDP-4-dehydrorhamnose 3,5-epimerase: NI26_10330.
4. dTDP-4-dehydro-beta-L-rhamnose => dTDP-L-rhamnose. dTDP-L-rhamnose + NADP+ <=> dTDP-4-dehydro-beta-L-rhamnose + NADPH + H+ (R02777, EC 1.1.1.133). Catalysed by dTDP-4-dehydrorhamnose reductase: NI26_10350.

## ADP-LDmanHep biosynthesis, sedoheptulose-7P => ADP-LDmanHep (module M00064, partly present)
1. Sedoheptulose 7-phosphate <=> D-glycero-beta-D-manno-Heptose 7-phosphate (R05645, EC 5.3.1.28). Catalysed by D-sedoheptulose 7-phosphate isomerase: NI26_07920.
2. D-glycero-beta-D-manno-Heptose 7-phosphate => D-glycero-beta-D-manno-Heptose 1,7-bisphosphate. ATP + D-glycero-beta-D-manno-Heptose 7-phosphate <=> ADP + D-glycero-beta-D-manno-Heptose 1,7-bisphosphate (R05646, EC 2.7.1.167). Catalysed by D-beta-D-heptose 7-phosphate kinase / D-beta-D-heptose 1-phosphate adenosyltransferase: NI26_07895, NI26_07915.
3. D-glycero-beta-D-manno-Heptose 1,7-bisphosphate => D-glycero-beta-D-manno-Heptose 1-phosphate. D-glycero-beta-D-manno-Heptose 1,7-bisphosphate + H2O <=> D-glycero-beta-D-manno-Heptose 1-phosphate + Orthophosphate (R05647, EC 3.1.3.82). Catalysed by D-glycero-D-manno-heptose 1,7-bisphosphate phosphatase: NI26_07940.
4. D-glycero-beta-D-manno-Heptose 1-phosphate => ADP-D-glycero-beta-D-manno-heptose. ATP + D-glycero-beta-D-manno-Heptose 1-phosphate <=> Diphosphate + ADP-D-glycero-beta-D-manno-heptose (R05644, EC 2.7.7.70). Catalysed by D-beta-D-heptose 7-phosphate kinase / D-beta-D-heptose 1-phosphate adenosyltransferase: NI26_07895, NI26_07915.
5. ADP-D-glycero-beta-D-manno-heptose => ADP-L-glycero-beta-D-manno-heptose. Reaction R05176. No gene is listed for this step.

## GDP-DDmanHep biosynthesis, sedoheptulose-7P => GDP-DDmanHep (module M01028, partly present)
1. Sedoheptulose 7-phosphate <=> D-glycero-alpha-D-manno-Heptose 7-phosphate (R09769, EC 5.3.1.28). Catalysed by D-sedoheptulose 7-phosphate isomerase: NI26_07920.
2. D-glycero-alpha-D-manno-Heptose 7-phosphate => D-glycero-alpha-D-manno-Heptose 1,7-bisphosphate. Reaction R09770. No gene is listed for this step.
3. D-glycero-alpha-D-manno-Heptose 1,7-bisphosphate => D-glycero-alpha-D-manno-Heptose 1-phosphate. D-glycero-alpha-D-manno-Heptose 1,7-bisphosphate + H2O <=> D-glycero-alpha-D-manno-Heptose 1-phosphate + Orthophosphate (R09771, EC 3.1.3.83). Catalysed by D-glycero-D-manno-heptose 1,7-bisphosphate phosphatase: NI26_07940.
4. D-glycero-alpha-D-manno-Heptose 1-phosphate => GDP-D-glycero-alpha-D-manno-heptose. Reaction R09772. No gene is listed for this step.

## Further reactions
UDP-glucose => UDP-glucuronate. UDP-glucose + H2O + 2 NAD+ <=> UDP-glucuronate + 2 NADH + 2 H+ (R00286, EC 1.1.1.22). Catalysed by UDPglucose 6-dehydrogenase: NI26_07160, NI26_10410.
D-Mannose 1-phosphate <=> GDP-mannose. GTP + D-Mannose 1-phosphate <=> Diphosphate + GDP-mannose (R00885, EC 2.7.7.13). Catalysed by mannose-1-phosphate guanylyltransferase: NI26_10550.
D-Glucose 1-phosphate <=> UDP-glucose. UTP + D-Glucose 1-phosphate <=> Diphosphate + UDP-glucose (R00289, EC 2.7.7.9). Catalysed by UTP--glucose-1-phosphate uridylyltransferase: NI26_13855.
N-Acetyl-alpha-D-glucosamine 1-phosphate => UDP-N-acetyl-alpha-D-glucosamine. UTP + N-Acetyl-alpha-D-glucosamine 1-phosphate <=> Diphosphate + UDP-N-acetyl-alpha-D-glucosamine (R00416, EC 2.7.7.23). Catalysed by bifunctional UDP-N-acetylglucosamine pyrophosphorylase / glucosamine-1-phosphate N-acetyltransferase: glmU (NI26_03610).

## Compounds on the reference map, across all species
UDP-glucose; UDP-N-acetyl-alpha-D-glucosamine; UDP-alpha-D-galactose; D-Fructose 6-phosphate; GDP-mannose; D-Glucose 1-phosphate; CMP-N-acetylneuraminate; UDP-glucuronate; UDP-N-acetyl-D-galactosamine; N-Acetylneuraminate; D-Mannose 6-phosphate; GDP-L-fucose; CDP-glucose; UDP-D-galacturonate; D-Mannose 1-phosphate; N-Acetyl-D-mannosamine; dTDP-4-dehydro-beta-L-rhamnose; dTDP-glucose; UDP-N-acetyl-D-mannosamine; CDP-4-dehydro-6-deoxy-D-glucose; GDP-4-dehydro-6-deoxy-D-mannose; CDP-abequose; UDP-L-iduronate; GDP-6-deoxy-D-talose; GDP-6-deoxy-D-mannose; dTDP-6-deoxy-beta-L-talose; dTDP-L-rhamnose; CDP-3,6-dideoxy-D-glucose; CDP-3,6-dideoxy-D-mannose; UDP-alpha-D-galactofuranose; dTDP-4-amino-4,6-dideoxy-D-glucose; CDP-4-dehydro-3,6-dideoxy-D-glucose; dTDP-4-amino-4,6-dideoxy-D-galactose; N-Acetyl-alpha-D-glucosamine 1-phosphate; UDP-N-acetyl-2-amino-2-deoxy-D-glucuronate; UDP-2-acetamido-4-dehydro-2,6-dideoxyglucose; UDP-2-acetamido-4-amino-2,4,6-trideoxy-alpha-D-glucose; dTDP-4-acetamido-4,6-dideoxy-D-glucose; UDP-N-acetyl-D-mannosaminouronate; dTDP-D-fucose; dTDP-4-oxo-6-deoxy-D-glucose; dTDP-3-oxo-6-deoxy-D-glucose; dTDP-3-amino-3,6-dideoxy-D-glucose; UDP-N-acetyl-D-galactosaminuronic acid; CDP-4-dehydro-3,6-dideoxy-D-glucose epimer; CDP-ascarylose; UDP-2,3-diacetamido-2,3-dideoxy-alpha-D-glucuronate; UDP-2,3-diacetamido-2,3-dideoxy-alpha-D-mannuronate; UDP-2-acetamido-2,6-dideoxy-beta-L-arabino-hexos-4-ulose; dTDP-3-amino-3,6-dideoxy-alpha-D-galactopyranose; dTDP-3-dehydro-6-deoxy-alpha-D-galactopyranose; UDP-4-amino-4,6-dideoxy-N-acetyl-beta-L-altrosamine; UDP-2,4-bis(acetamido)-2,4,6-trideoxy-beta-L-altropyranose; 2,4-Bis(acetamido)-2,4,6-trideoxy-beta-L-altropyranose; Pseudaminic acid; CMP-pseudaminic acid; dTDP-3-acetamido-3,6-dideoxy-alpha-D-galactopyranose; UDP-2-acetamido-3-amino-2,3-dideoxy-alpha-D-glucuronate; UDP-2-acetamido-2-deoxy-alpha-D-ribo-hex-3-uluronate; dTDP-4-acetamido-4,6-dideoxy-alpha-D-galactose; GDP-4-dehydro-3,6-dideoxy-alpha-D-mannose; GDP-beta-L-colitose; GDP-4-amino-4,6-dideoxy-alpha-D-mannose; GDP-4-acetamido-4,6-dideoxy-alpha-D-mannose; dTDP-alpha-D-fucofuranose; UDP-2-acetamido-2,6-dideoxy-beta-L-talose; UDP-2-acetamido-2,6-dideoxy-beta-L-lyxo-4-hexulose; UDP-N-acetyl-beta-L-fucosamine; UDP-2-acetamido-2-deoxy-alpha-D-galacturonamide; UDP-2,3-dideoxy-2-acetamido-3-acetamidino-alpha-D-mannuronic acid; UDP-2-acetamido-4-(D-alanylamino)-2,4,6-trideoxy-alpha-D-glucopyranose; UDP-2-acetamido-4-(D-alanylamino)-2,4,6-trideoxy-alpha-D-mannopyranose; 2-Acetamido-4-(D-alanylamino)-2,4,6-trideoxy-D-mannopyranose; 5-N-Acetyl-7-N-(D-alanyl)-legionaminic acid; CMP-5-N-acetyl-7-N-(D-alanyl)-legionaminic acid; UDP-2,4-diacetamido-2,4,6-trideoxy-beta-L-idose; UDP-2,4-diacetamido-2,4,6-trideoxy-beta-L-gulose; 2,4-Diacetamido-2,4,6-trideoxy-beta-L-gulose; 5,7-Diacetamido-3,5,7,9-tetradeoxy-L-glycero-D-galacto-non-2-ulosonic acid; CMP-5,7-diacetamido-3,5,7,9-tetradeoxy-L-glycero-D-galacto-non-2-ulosonic acid; dTDP-3-acetamido-3,6-dideoxy-alpha-D-glucose; UDP-2-acetamido-2,6-dideoxy-beta-L-mannose; UDP-2-acetamido-2,6-dideoxy-beta-L-glucose; UDP-2-acetamido-2,6-dideoxy-alpha-D-galactose; UDP-2-acetamido-2,6-dideoxy-alpha-D-glucose; UDP-2,6-dideoxy-2-acetamidino-beta-L-galactose; UDP-4-amino-4,6-dideoxy-N-acetyl-beta-L-idosamine; GDP-N-formyl-alpha-D-perosamine; UDP-2-acetamido-4-amino-2,4,6-trideoxy-D-galactose; UDP-2-acetamido-2-deoxy-L-altruronic acid

## Modules complete in this genome
dTDP-L-Rha biosynthesis, Glc-1P => dTDP-L-Rha (M00793)

## Related pathways
Amino sugar and nucleotide sugar metabolism
